One subsystem of 199.901 (emmamglass/Bacterial_Pathogens_GENRE_Database), a genome-scale metabolic model of Campylobacter concisus: 3 reactions and 1 gene.
The model file names no subsystems; reactions are grouped by the subsystem or pathway that their identifiers have in BiGG, VMH, KEGG or MetaCyc, so a group may be only a fragment of its pathway.
Identifiers like psyt:DSAG12_01122 are KEGG genes, often of other species, which seem to stand in for this genome's matching genes.

1. Acyl-Coa Oxidase, EC 1.3.3.6
   Myristoyl-CoA + O2 → (2E)-Tetradecenoyl-CoA + H2O2  (cytosol)
   Genes: psyt:DSAG12_01122

2. Acyl-Coa Oxidase, EC 1.3.3.6
   Palmitoyl-CoA + O2 → (2E)-Hexadecenoyl-CoA + H2O2  (cytosol)
   Genes: psyt:DSAG12_01122

3. Acyl-Coa Oxidase, EC 1.3.3.6
   Hexanoyl-CoA + O2 → (2E)-Hexenoyl-CoA + H2O2  (cytosol)
   Genes: psyt:DSAG12_01122

Subsystem: fatty acid beta-oxidation II (peroxisome)